TBepi4208_SEED_model (celawson87/reverseEcology): Lysine biosynthesis
Organism: an organism or community that the file does not name
7 reactions and 6 genes.
The model file names no subsystems; reactions are grouped by the subsystem or pathway that their identifiers have in BiGG, VMH, KEGG or MetaCyc, so a group may be only a fragment of its pathway.

- LL-2,6-Diaminopimelate ⇌ meso-2,6-Diaminopimelate in the cytosol_0. LL-2,6-Diaminoheptanedioate 2-epimerase (EC 5.1.1.7), encoded by TBepi4208_CDS_357.
- ATP + UDP-N-acetylmuramoyl-L-alanyl-D-glutamate + meso-2,6-Diaminopimelate → H+ + Phosphate + UDP-N-acetylmuramoyl-L-alanyl-D-gamma-glutamyl-meso-2-6-diaminopimelate + ADP in the cytosol_0. UDP-N-acetylmuramoyl-L-alanyl-D-glutamate:meso-2,6- (EC 6.3.2.13), encoded by TBepi4208_CDS_573.
- ATP + UDP-N-acetylmuramoyl-L-alanyl-D-gamma-glutamyl-meso-2-6-diaminopimelate + Ala-Ala → H+ + Phosphate + ADP + UDP-N-acetylmuramoyl-L-alanyl-D-glutamyl-6-carboxy-L-lysyl-D-alanyl- D-alanine in the cytosol_0. UDP-N-acetylmuramoyl-L-alanyl-D-glutamyl-meso-2,6- (EC 6.3.2.10), encoded by TBepi4208_CDS_572.
- H+ + meso-2,6-Diaminopimelate → CO2 + L-Lysine in the cytosol_0. meso-2,6-Diaminoheptanedioate carboxy-lyase (EC 4.1.1.20), encoded by TBepi4208_CDS_305.
- N-Succinyl-L-2,6-diaminopimelate + 2-Oxoglutarate ⇌ L-Glutamate + N-Succinyl-L-2-amino-6-oxopimelate in the cytosol_0. N-Succinyl-L-2,6-diaminoheptanedioate:2-ocoglytarate (EC 2.6.1.17), encoded by TBepi4208_CDS_24.
- CoA + N-Succinyl-L-2-amino-6-oxopimelate → Succinyl-CoA + H2O + tetrahydrodipicolinate in the cytosol_0. Succinyl-CoA:2,3,4,5-tetrahydropyridine-2,6-dicarboxylate (EC 2.3.1.117), encoded by TBepi4208_CDS_3.
- L-2-Amino-6-oxopimelate → H+ + H2O + tetrahydrodipicolinate in the cytosol_0. rxn03012 (EC 3.5.99.-), encoded by unknown gene.